Cardiolipin Biosynthesis CL(i-16:0/i-16:0/a-17:0/21:0) (PW467186)

Organism: Homo sapiens
Category: Metabolic

Reactions among these elements:
1. Dihydroxyacetone phosphate + NADH => Glycerol 3-phosphate + NAD; enzyme: Glycerol-3-phosphate dehydrogenase [NAD(+)], cytoplasmic (GPD1)

Proteins:
Glycerol-3-phosphate dehydrogenase [NAD(+)], cytoplasmic (GPD1, P21695); 1-Acyl-sn-glycerol-3-phosphate acyltransferase epsilon (AGPAT5, Q9NUQ2); Phosphatidate cytidylyltransferase 2 (CDS2, O95674); CDP-diacylglycerol--glycerol-3-phosphate 3-phosphatidyltransferase, mitochondrial (PGS1, Q32NB8); Phosphatidylglycerophosphatase and protein-tyrosine phosphatase 1 (PTPMT1, Q8WUK0); Cardiolipin synthase (CRLS1, Q9UJA2); Glycerol-3-phosphate acyltransferase

Genes in the diagram:
GPAM

Metabolites:
CDP-DG(i-16:0/i-16:0); Coenzyme A; Cytidine monophosphate; Cytidine triphosphate; Dihydroxyacetone phosphate; Glycerol 3-phosphate; Hydrogen Ion; Isohexadecanoyl-CoA; NAD; NADH; PG(16:0/16:0); Phosphate; Pyrophosphate; Water

Description:
Cardiolipin (CL) is an important component of the inner mitochondrial membrane where it constitutes about 20% of the total lipid composition. It is essential for the optimal function of numerous enzymes that are involved in mitochondrial energy metabolism (Wikipedia). Cardiolipin biosynthesis occurs mainly in the mitochondria, but there also exists an alternative synthesis route for CDP-diacylglycerol that takes place in the endoplasmic reticulum. This second route may supplement this pathway. All membrane-localized enzymes are coloured dark green in the image. First, dihydroxyacetone phosphate (or glycerone phosphate) from glycolysis is used by the cytosolic enzyme glycerol-3-phosphate dehydrogenase [NAD(+)] to synthesize sn-glycerol 3-phosphate. Second, the mitochondrial outer membrane enzyme glycerol-3-phosphate acyltransferase esterifies an acyl-group to the sn-1 position of sn-glycerol 3-phosphate to form 1-acyl-sn-glycerol 3-phosphate (lysophosphatidic acid or LPA). Third, the enzyme 1-acyl-sn-glycerol-3-phosphate acyltransferase converts LPA into phosphatidic acid (PA or 1,2-diacyl-sn-glycerol 3-phosphate) by esterifying an acyl-group to the sn-2 position of the glycerol backbone. PA is then transferred to the inner mitochondrial membrane to continue cardiolipin synthesis. Fourth, magnesium-dependent phosphatidate cytidylyltransferase catalyzes the conversion of PA into CDP-diacylglycerol. Fifth, CDP-diacylglycerol--glycerol-3-phosphate 3-phosphatidyltransferase synthesizes phosphatidylglycerophosphate (PGP). Sixth, phosphatidylglycerophosphatase and protein-tyrosine phosphatase dephosphorylates PGP to form phosphatidylglycerol (PG). Last, cardiolipin synthase catalyzes the synthesis of cardiolipin by transferring a phosphatidyl group from a second CDP-diacylglycerol to PG. It requires a divalent metal cation cofactor.

References:
PMID 16678169, PMID 21173190, PMID 22409430, PMID 16460752